One subsystem of AGORA2 Streptococcus agalactiae STIR CD 23, a genome-scale metabolic model of Streptococcus agalactiae STIR CD 23, version 2.01: 22 reactions and 20 genes.

1. Carbamoyl-Phosphate Synthase (Glutamine-Hydrolysing), EC 6.3.5.5
   2 ATP + L-glutamine + H2O + Bicarbonate -> 2 ADP + Carbamoyl phosphate + L-glutamate + 2 H+ + phosphate  (cytosol)
   Genes: 1154851.3.1248_4.peg or 1154851.3.1249_1.peg or 1154851.3.77_4.peg or 1154851.3.78_1.peg
   Rhea 18636; KEGG R00575; MetaNetX MNXR96485

2. aspartate carbamoyltransferase, EC 2.1.3.2
   L-aspartate + Carbamoyl phosphate -> N-Carbamoyl-L-aspartate + H+ + phosphate  (cytosol)
   Genes: 1154851.3.76_5.peg
   Rhea 20016; KEGG R01397; MetaNetX MNXR96080

3. Dihydroorotase, EC 3.5.2.3
   (S)-dihydroorotate + H2O <-> N-Carbamoyl-L-aspartate + H+  (cytosol)
   Genes: 1154851.3.1554_6.peg or 1154851.3.75_6.peg
   Rhea 24299; KEGG R01993; MetaNetX MNXR97428

4. CTP Synthase (Glutamine), EC 6.3.4.2
   ATP + L-glutamine + H2O + UTP -> ADP + CTP + L-glutamate + 2 H+ + phosphate  (cytosol)
   Genes: 1154851.3.541_19.peg
   Rhea 26429; KEGG R00573; MetaNetX MNXR96945

5. Fumarate dependent DHORD, EC 1.3.98.1
   (S)-dihydroorotate + Fumarate -> Orotate + Succinate  (cytosol)
   Genes: 1154851.3.1120_9.peg

6. Orotidine-5-phosphate pyrophosphate phosphoribosyltransferase, EC 2.4.2.10
   Orotate + 5-Phospho-alpha-D-ribose 1-diphosphate -> Orotidine 5-phosphate + Diphosphate  (cytosol)
   Genes: 1154851.3.74_13.peg
   MetaNetX MNXR69599

7. Orotidine-5-Phosphate Decarboxylase, EC 4.1.1.23
   H+ + Orotidine 5-phosphate -> CO2 + UMP  (cytosol)
   Genes: 1154851.3.73_14.peg
   Rhea 11599; KEGG R00965; MetaNetX MNXR102190

8. Uridine Kinase (ATP:Uridine), EC 2.7.1.213, 2.7.1.48
   ATP + Uridine -> ADP + H+ + UMP  (cytosol)
   Genes: SAG0127_RS112400 or udk [WP_001227823.1]
   KEGG R00964; MetaNetX MNXR105162

9. cytidine kinase (dCTP:Cytidine), EC 2.7.1.48
   Cytidine + dCTP -> CMP + dCDP + H+  (cytosol)
   Genes: SAG0127_RS112400
   MetaNetX MNXR73903

10. cytidine kinase (dUTP:Cytidine), EC 2.7.1.48
   Cytidine + dUTP -> CMP + dUDP + H+  (cytosol)
   Genes: SAG0127_RS112400
   MetaNetX MNXR73904

11. cytidine kinase (dATP:Cytidine), EC 2.7.1.48
   Cytidine + dATP -> CMP + dADP + H+  (cytosol)
   Genes: SAG0127_RS112400
   MetaNetX MNXR59265

12. cytidine kinase (dGTP:Cytidine), EC 2.7.1.48
   Cytidine + dGTP -> CMP + dGDP + H+  (cytosol)
   Genes: SAG0127_RS112400
   MetaNetX MNXR73843

13. cytidine kinase (dTTP:Cytidine), EC 2.7.1.48
   Cytidine + dTTP -> CMP + dTDP + H+  (cytosol)
   Genes: SAG0127_RS112400
   MetaNetX MNXR73844

14. uridine kinase (GTP:Uridine), EC 2.7.1.48
   GTP + Uridine -> GDP + H+ + UMP  (cytosol)
   Genes: SAG0127_RS112400 or udk [WP_001227823.1]
   KEGG R00968; MetaNetX MNXR105163

15. uridine kinase (ITP:Uridine), EC 2.7.1.48
   ITP(3-) + Uridine -> H+ + IDP(3-) + UMP  (cytosol)
   Genes: SAG0127_RS112400 or udk [WP_001227823.1]
   KEGG R00970; MetaNetX MNXR105164

16. uridine kinase (UTP:Uridine), EC 2.7.1.48
   Uridine + UTP -> H+ + UDP + UMP  (cytosol)
   Genes: SAG0127_RS112400
   MetaNetX MNXR73712

17. uridine kinase (dCTP:Uridine), EC 2.7.1.48
   dCTP + Uridine -> dCDP + H+ + UMP  (cytosol)
   Genes: SAG0127_RS112400
   MetaNetX MNXR73895

18. uridine kinase (dUTP:Uridine), EC 2.7.1.48
   dUTP + Uridine -> dUDP + H+ + UMP  (cytosol)
   Genes: SAG0127_RS112400
   MetaNetX MNXR73896

19. uridine kinase (dATP:Uridine), EC 2.7.1.48
   dATP + Uridine -> dADP + H+ + UMP  (cytosol)
   Genes: SAG0127_RS112400
   MetaNetX MNXR59266

20. uridine kinase (dGTP:Uridine), EC 2.7.1.48
   dGTP + Uridine -> dGDP + H+ + UMP  (cytosol)
   Genes: SAG0127_RS112400
   MetaNetX MNXR73814

21. uridine kinase (dTTP:Uridine), EC 2.7.1.48
   dTTP + Uridine -> dTDP + H+ + UMP  (cytosol)
   Genes: SAG0127_RS112400
   MetaNetX MNXR73845

22. yUMP synthetase, EC 4.2.1.70
   alpha-D-Ribose 5-phosphate + uracil <-> H2O + Pseudouridine 5-phosphate  (cytosol)
   Genes: (SAG0127_RS117805 and SAG0127_RS119910) or (unknown gene and (SAG0127_RS112515 or SAG0127_RS115250) and (WP_001222207.1 or SAG0127_RS119400) and unknown gene and SAG0127_RS114505 and unknown gene)
   MetaNetX MNXR70083

Subsystem: Pyrimidine synthesis